AGORA2 Streptococcus pneumoniae SPAR95: Purine synthesis
Organism: Streptococcus pneumoniae SPAR95
11 reactions and 10 genes.

reaction | equation | compartment | EC | gene rule | PMID
adenylsuccinate lyase | N6-(1,2-Dicarboxyethyl)-AMP <=> AMP + Fumarate | cytosol | 4.3.2.2 | SPAR95_RS03605 | -
adenylosuccinate lyase | (S)-2-[5-Amino-1-(5-phospho-D-ribosyl)imidazole-4-carboxamido]succinate <=> 5-Amino-1-(5-Phospho-D-ribosyl)imidazole-4-carboxamide + Fumarate | cytosol | 4.3.2.2 | SPAR95_RS03605 | -
Phosphoribosylaminoimidazolecarboxamide Formyltransferase | 10-Formyltetrahydrofolate + 5-Amino-1-(5-Phospho-D-ribosyl)imidazole-4-carboxamide <=> 5-Formamido-1-(5-phospho-D-ribosyl)imidazole-4-carboxamide + 5,6,7,8-Tetrahydrofolate | cytosol | 2.1.2.3 | 1159212.3.45_12.peg or 1159212.3.46_12.peg | -
IMP Cyclohydrolase | Water + IMP <=> 5-Formamido-1-(5-phospho-D-ribosyl)imidazole-4-carboxamide | cytosol | 2.1.2.3, 3.5.4.10 | 1159212.3.45_12.peg or 1159212.3.46_12.peg | -
Glutamine Phosphoribosyldiphosphate Amidotransferase | L-glutamine + Water + 5-Phospho-alpha-D-ribose 1-diphosphate => L-glutamate + Diphosphate + 5-Phospho-beta-D-ribosylamine | cytosol | 2.4.2.14 | 1159212.3.41.peg | -
phosphoribosylglycinamide synthetase | ATP + Glycine + 5-Phospho-beta-D-ribosylamine => ADP + N1-(5-Phospho-D-ribosyl)glycinamide + proton + hydrogenphosphate | cytosol | 6.3.4.13 | 1159212.3.47.peg | -
phosphoribosylglycinamide formyltransferase, irreversible | 10-Formyltetrahydrofolate + N1-(5-Phospho-D-ribosyl)glycinamide => N2-Formyl-N1-(5-phospho-D-ribosyl)glycinamide + proton + 5,6,7,8-Tetrahydrofolate | cytosol | 2.1.2.2 | 1159212.3.43_3.peg | -
Phosphoribosylformylglycinamidine Synthase | ATP + N2-Formyl-N1-(5-phospho-D-ribosyl)glycinamide + L-glutamine + Water => ADP + 2-(Formamido)-N1-(5-phospho-D-ribosyl)acetamidine + L-glutamate + proton + hydrogenphosphate | cytosol | 6.3.5.3 | 1159212.3.40_5_6.peg or 1159212.3.40_5_6.peg | -
phosphoribosylaminoimidazole synthase | ATP + 2-(Formamido)-N1-(5-phospho-D-ribosyl)acetamidine => ADP + 5-amino-1-(5-phospho-D-ribosyl)imidazole + 2 proton + hydrogenphosphate | cytosol | 6.3.3.1 | 1159212.3.42_8.peg | -
Phosphoribosylaminoimidazole carboxylase | 5-amino-1-(5-phospho-D-ribosyl)imidazole + ATP + Bicarbonate => 5-amino-1-(5-phospho-D-ribosyl)imidazole-4-carboxylate + ADP + proton + hydrogenphosphate | cytosol | 4.1.1.21 | 1159212.3.49_9.peg | -
phosphoribosylaminoimidazolesuccinocarboxamide synthase | 5-amino-1-(5-phospho-D-ribosyl)imidazole-4-carboxylate + L-aspartate + ATP => (S)-2-[5-Amino-1-(5-phospho-D-ribosyl)imidazole-4-carboxamido]succinate + ADP + proton + hydrogenphosphate | cytosol | 6.3.2.6 | 1159212.3.39_10.peg | -